Homologous recombination - Hydrogenobaculum sp. HO
KEGG pathway hho03440
Organism: Hydrogenobaculum sp. HO (Prokaryotes > Bacteria > Aquificota > Hydrogenobaculum)
The steps and any description are KEGG's general ones. This genome's genes are matched to them by orthology.
Class: Genetic Information Processing > Replication and repair

Genes:
* HydHO_1320: exonuclease RecJ [K07462; EC 3.1.-.-]
* HydHO_0443: single-strand binding protein [K03111]
* HydHO_0244: DNA replication and repair protein RecR [K06187]
* HydHO_1355: recA protein [K03553]
* HydHO_1253: ATP-dependent DNA helicase RecG [K03655; EC 5.6.2.4]
* HydHO_1589: DNA polymerase III, alpha subunit [K02337; EC 2.7.7.7]
* HydHO_1083: DNA polymerase III, beta subunit [K02338; EC 2.7.7.7]
* HydHO_1318: DNA polymerase III, subunits gamma and tau [K02343; EC 2.7.7.7]
* HydHO_0823: DNA polymerase III, delta subunit [K02340; EC 2.7.7.7]
* HydHO_0205: hypothetical protein [K02341; EC 2.7.7.7]
* HydHO_0406: DNA polymerase III, epsilon subunit [K02342; EC 2.7.7.7]
* HydHO_1611: replication restart DNA helicase PriA [K04066; EC 5.6.2.4]
